A KEGG organism pathway
Organism: Enterococcus faecalis V583 (Prokaryotes > Bacteria > Bacilli > Enterococcus)
Projected from a reference pathway through KEGG orthologs, so not all of it need apply to this organism.

Genes
- mvk (EF0904): mevalonate kinase [K00869; EC 2.7.1.36]
- katA (EF1597): catalase/peroxidase [K03781; EC 1.11.1.6]
- sodA (EF0463): superoxide dismutase, Mn [K04564; EC 1.15.1.1]

The pathway described above: Peroxisome - Enterococcus faecalis V583
KEGG pathway efa04146
Class: Cellular Processes > Transport and catabolism

Peroxisomes are essential organelles that play a key role in redox signalling and lipid homeostasis. They contribute to many crucial metabolic processes such as fatty acid oxidation, biosynthesis of ether lipids and free radical detoxification. The biogenesis of peroxisomes starts with the early peroxins PEX3, PEX16 and PEX19 and proceeds via several steps. The import of membrane proteins into peroxisomes needs PEX19 for recognition, targeting and insertion via docking at PEX3. Matrix proteins in the cytosol are recognized by peroxisomal targeting signals (PTS) and transported to the docking complex at the peroxisomal membrane. Peroxisomes' deficiencies lead to severe and often fatal inherited peroxisomal disorders (PD). PDs are usually classified in two groups. The first group is disorders of peroxisome biogenesis which include Zellweger syndrome, and the second group is single peroxisomal enzyme deficiencies.
